Oribacterium_sp._P6A1_[OrispP6A1_FD]-draft (thh32/MiMiC2): Entner-Doudoroff shunt
Organism: Oribacterium sp. P6A1
3 reactions and 2 genes.

1. 6-Phospho-D-gluconate hydro-lyase(2-dehydro-3-deoxy-6-phospho-D-gluconate-forming) (rxn01477_c0), EC 4.2.1.12
   6-Phospho-D-gluconate -> H2O + 2-Keto-3-deoxy-6-phosphogluconate  (cytosol)
   Genes: scaffold00002_140779_142422

2. D-4-Hydroxy-2-oxoglutarate glyoxylate-lyase (rxn15044_c0), EC 4.1.1.112, 4.1.1.3, 7.2.4.2
   (2R)-2-hydroxy-4-oxopentanedioate <-> Glyoxalate + Pyruvate  (cytosol)
   Genes: scaffold00013_69639_71045

3. 6-Phospho-D-gluconate hydro-lyase(2-dehydro-3-deoxy-6-phospho-D-gluconate-forming) (rxn15296_c0), EC 4.2.1.12
   6-Phospho-D-gluconate -> H2O + 2-Dehydro-3-deoxy-D-galactonate 6-phosphate  (cytosol)
   Genes: scaffold00002_140779_142422

Genes: scaffold00002_140779_142422, scaffold00013_69639_71045